Pyrimidine synthesis in Streptococcus pyogenes MGAS10394
Subsystem of AGORA2 Streptococcus pyogenes MGAS10394, a genome-scale metabolic model of Streptococcus pyogenes MGAS10394, version 2.01. It holds 23 reactions and 15 genes.

- 2 ATP + L-glutamine + H2O + Bicarbonate → 2 ADP + Carbamoyl phosphate + L-glutamate + 2 H+ + phosphate in the cytosol. Carbamoyl-Phosphate Synthase (Glutamine-Hydrolysing) (EC 6.3.5.5), encoded by M6_RS03395 and M6_RS03400.
- L-aspartate + Carbamoyl phosphate → N-Carbamoyl-L-aspartate + H+ + phosphate in the cytosol. aspartate carbamoyltransferase (EC 2.1.3.2), encoded by M6_RS03390.
- (S)-dihydroorotate + H2O ⇌ N-Carbamoyl-L-aspartate + H+ in the cytosol. Dihydroorotase (EC 3.5.2.3), encoded by M6_RS03710.
- ATP + L-glutamine + H2O + UTP → ADP + CTP + L-glutamate + 2 H+ + phosphate in the cytosol. CTP Synthase (Glutamine) (EC 6.3.4.2), encoded by M6_RS08125.
- (S)-dihydroorotate + Ubiquinone-8 → Orotate + Ubiquinol-8 in the cytosol. dihydoorotic acid dehydrogenase (quinone8) (EC 1.3.5.2), encoded by unknown gene and M6_RS05995.
- Orotate + 5-Phospho-alpha-D-ribose 1-diphosphate → Orotidine 5-phosphate + Diphosphate in the cytosol. Orotidine-5-phosphate pyrophosphate phosphoribosyltransferase (EC 2.4.2.10), encoded by M6_RS03685.
- H+ + Orotidine 5-phosphate → CO2 + UMP in the cytosol. Orotidine-5-Phosphate Decarboxylase (EC 4.1.1.23), encoded by M6_RS03680.
- (S)-dihydroorotate + Menaquinone 8 → Menaquinol 8 + Orotate in the cytosol. dihydroorotic acid (menaquinone-8) (EC 1.3.5.2), encoded by M6_RS05995 and unknown gene.
- ATP + Uridine → ADP + H+ + UMP in the cytosol. Uridine Kinase (ATP:Uridine) (EC 2.7.1.213, 2.7.1.48), encoded by M6_RS05455.
- Cytidine + dCTP → CMP + dCDP + H+ in the cytosol. cytidine kinase (dCTP:Cytidine) (EC 2.7.1.48), encoded by M6_RS05455.
- Cytidine + dUTP → CMP + dUDP + H+ in the cytosol. cytidine kinase (dUTP:Cytidine) (EC 2.7.1.48), encoded by M6_RS05455.
- Cytidine + dATP → CMP + dADP + H+ in the cytosol. cytidine kinase (dATP:Cytidine) (EC 2.7.1.48), encoded by M6_RS05455.
- Cytidine + dGTP → CMP + dGDP + H+ in the cytosol. cytidine kinase (dGTP:Cytidine) (EC 2.7.1.48), encoded by M6_RS05455.
- Cytidine + dTTP → CMP + dTDP + H+ in the cytosol. cytidine kinase (dTTP:Cytidine) (EC 2.7.1.48), encoded by M6_RS05455.
- GTP + Uridine → GDP + H+ + UMP in the cytosol. uridine kinase (GTP:Uridine) (EC 2.7.1.48), encoded by M6_RS05455.
- ITP(3-) + Uridine → H+ + IDP(3-) + UMP in the cytosol. uridine kinase (ITP:Uridine) (EC 2.7.1.48), encoded by M6_RS05455.
- Uridine + UTP → H+ + UDP + UMP in the cytosol. uridine kinase (UTP:Uridine) (EC 2.7.1.48), encoded by M6_RS05455.
- dCTP + Uridine → dCDP + H+ + UMP in the cytosol. uridine kinase (dCTP:Uridine) (EC 2.7.1.48), encoded by M6_RS05455.
- dUTP + Uridine → dUDP + H+ + UMP in the cytosol. uridine kinase (dUTP:Uridine) (EC 2.7.1.48), encoded by M6_RS05455.
- dATP + Uridine → dADP + H+ + UMP in the cytosol. uridine kinase (dATP:Uridine) (EC 2.7.1.48), encoded by M6_RS05455.
- dGTP + Uridine → dGDP + H+ + UMP in the cytosol. uridine kinase (dGTP:Uridine) (EC 2.7.1.48), encoded by M6_RS05455.
- dTTP + Uridine → dTDP + H+ + UMP in the cytosol. uridine kinase (dTTP:Uridine) (EC 2.7.1.48), encoded by M6_RS05455.
- alpha-D-Ribose 5-phosphate + uracil ⇌ H2O + Pseudouridine 5-phosphate in the cytosol. yUMP synthetase (EC 4.2.1.70), encoded by (M6_RS04805 and M6_RS08160) or (M6_RS03375 and unknown genes and M6_RS01845 and unknown gene and (M6_RS05570 or M6_RS05330)).